One subsystem of Cellulomonas_SEED_model (itsamit/GCM), a genome-scale metabolic model of an organism or community that the file does not name: 5 reactions and 2 genes.
The model file names no subsystems; reactions are grouped by the subsystem or pathway that their identifiers have in BiGG, VMH, KEGG or MetaCyc, so a group may be only a fragment of its pathway.

reaction | equation | compartment | EC | gene rule | PMID
sinapoyl aldehyde:NAD oxidoreductase | H2O + NAD + Sinapaldehyde ⇌ NADH + 2 H+ + Sinapate | cytosol_0 | 1.2.1.68 | fig|6666666.1000126.peg.2742 | -
sinapoyl aldehyde:NADP oxidoreductase | H2O + NADP + Sinapaldehyde ⇌ NADPH + 2 H+ + Sinapate | cytosol_0 | 1.2.1.68 | fig|6666666.1000126.peg.2742 | -
beta-D-Glucosyl-2-coumarinate glucohydrolase | H2O + beta-D-Glucosyl-2-coumarinate ⇌ D-Glucose + 2-Coumarinate | cytosol_0 | 3.2.1.21 | fig|6666666.1000126.peg.222 | -
Coniferyl aldehyde:NAD oxidoreductase | H2O + NAD + Ferulaldehyde ⇌ NADH + 2 H+ + Ferulate | cytosol_0 | 1.2.1.68 | fig|6666666.1000126.peg.2742 | -
Coniferyl aldehyde:NADP oxidoreductase | H2O + NADP + Ferulaldehyde ⇌ NADPH + 2 H+ + Ferulate | cytosol_0 | 1.2.1.68 | fig|6666666.1000126.peg.2742 | -

Genes: fig|6666666.1000126.peg.2742, fig|6666666.1000126.peg.222

Subsystem: Phenylpropanoid biosynthesis